One subsystem of Brevundimonas-naejangsanensis (paromita98/RECONSTRUCTION-OF-GENOME-SCALE-METABOLIC-MODEL), a genome-scale metabolic model of Brevundimonas naejangsanensis: 24 reactions and 6 genes.

- NAD + L-Malate ⇌ H+ + NADH + Oxaloacetate in the cytosol. (S)-malate:NAD+ oxidoreductase (EC 1.1.1.37), encoded by NZ_CP032707_1_1046456_1045521.
- H2O + Acetyl-CoA + Oxaloacetate → H+ + CoA + Citrate in the cytosol. acetyl-CoA:oxaloacetate C-acetyltransferase (thioester-hydrolysing) (EC 2.3.3.3, 2.3.3.16, 2.3.3.1, 4.1.3.7), no gene assigned.
- Citrate ⇌ Isocitrate in the cytosol. citrate hydroxymutase (EC 4.2.1.3, 4.2.1.4), no gene assigned.
- NAD + Isocitrate → CO2 + NADH + 2-Oxoglutarate in the cytosol. Isocitrate:NAD+ oxidoreductase (decarboxylating) (EC 1.1.1.286, 1.1.1.41), no gene assigned.
- Isocitrate ⇌ H2O + cis-Aconitate in the cytosol. isocitrate hydro-lyase (cis-aconitate-forming) (EC 4.2.1.3, 4.2.1.4), no gene assigned.
- Citrate ⇌ H2O + cis-Aconitate in the cytosol. citrate hydro-lyase (cis-aconitate-forming) (EC 4.2.1.3, 4.2.1.4), no gene assigned.
- D-threo-Isocitric acid ⇌ H2O + cis-Aconitate in the cytosol. isocitrate hydro-lyase (cis-aconitate-forming) (EC 4.2.1.3, 4.2.1.4), no gene assigned.
- D-erythro-Isocitric acid ⇌ H2O + cis-Aconitate in the cytosol. isocitrate hydro-lyase (cis-aconitate-forming) (EC 4.2.1.3, 4.2.1.4), no gene assigned.
- Citrate ⇌ D-threo-Isocitric acid in the cytosol. citrate hydroxymutase (EC 4.2.1.3, 4.2.1.4), no gene assigned.
- NAD + D-threo-Isocitric acid → CO2 + NADH + 2-Oxoglutarate in the cytosol. isocitrate dehydrogenase (NAD+) (EC 1.1.1.286, 1.1.1.41), no gene assigned.
- Citrate ⇌ D-erythro-Isocitric acid in the cytosol. citrate hydroxymutase (EC 4.2.1.3, 4.2.1.4), no gene assigned.
- L-Malate ⇌ H2O + Fumarate in the cytosol. (S)-malate hydro-lyase (fumarate-forming) (EC 4.2.1.2), encoded by NZ_CP032707_1_2383937_2382564.
- Fumarate + Menaquinol 8 → Succinate + Menaquinone 8 in the cytosol. fumarate reductase (EC 1.3.5.1), encoded by NZ_CP032707_1_1048749_1050530 or NZ_CP032707_1_1050633_1051313.
- ATP + CoA + Succinate ⇌ Phosphate + ADP + Succinyl-CoA in the cytosol. Succinate:CoA ligase (ADP-forming) (EC 6.2.1.5), encoded by NZ_CP032707_1_993773_992877 and NZ_CP032707_1_995020_993836.
- CoA + GTP + Succinate → Phosphate + GDP + Succinyl-CoA in the cytosol. Succinate:CoA ligase (GDP-forming) (EC 6.2.1.4), encoded by NZ_CP032707_1_993773_992877 and NZ_CP032707_1_995020_993836.
- CoA + Succinate + ITP → Phosphate + Succinyl-CoA + IDP in the cytosol. Succinate:CoA ligase (IDP-forming) (EC 6.2.1.4), encoded by NZ_CP032707_1_993773_992877 and NZ_CP032707_1_995020_993836.
- H+ + CoA + ITP + Itaconate ⇌ Phosphate + IDP + Itaconyl-CoA in the cytosol. Itaconate:CoA ligase (IDP-forming) (EC 6.2.1.4), encoded by NZ_CP032707_1_993773_992877 and NZ_CP032707_1_995020_993836.
- H+ + ATP + CoA + Itaconate ⇌ Phosphate + ADP + Itaconyl-CoA in the cytosol. Itaconate:CoA ligase (ADP-forming) (EC 6.2.1.5), encoded by NZ_CP032707_1_993773_992877 and NZ_CP032707_1_995020_993836.
- H+ + CoA + GTP + Itaconate ⇌ Phosphate + GDP + Itaconyl-CoA in the cytosol. Itaconate:CoA ligase (GDP-forming) (EC 6.2.1.4), encoded by NZ_CP032707_1_993773_992877 and NZ_CP032707_1_995020_993836.
- Succinate + Ubiquinone-8 → Fumarate + Ubiquinol-8 in the cytosol. fumarate reductase complex (i.e. FRD, involved in anaerobic respiration, repressed in aerobic respiration) (EC 1.3.5.1), encoded by NZ_CP032707_1_1048749_1050530 or NZ_CP032707_1_1050633_1051313.
- Fumarate + 2-Demethylmenaquinol 8 → Succinate + 2-Demethylmenaquinone 8 in the cytosol. fumarate reductase (EC 1.3.5.1), encoded by NZ_CP032707_1_1048749_1050530 or NZ_CP032707_1_1050633_1051313.
- Succinate + Ubiquinone-6 → Fumarate + Ubiquinol-6 in the cytosol. Succinic dehydrogenase (EC 1.3.5.1), encoded by NZ_CP032707_1_1048749_1050530 or NZ_CP032707_1_1050633_1051313.
- Fumarate [cytosol] + mql7 [extracellular space] ⇌ Succinate [cytosol] + Menaquinone 7 [extracellular space]. succinate dehydrogenase (menaquinol 7:0 proton) (EC 1.3.5.1), encoded by NZ_CP032707_1_1048749_1050530 or NZ_CP032707_1_1050633_1051313.
- Fumarate [cytosol] + methymenaquinol 7 [extracellular space] → Succinate [cytosol] + methylmenaquinone 7 [extracellular space]. succinate dehydrogenase (methylmenaquinol 7: 0proton) (EC 1.3.5.1), encoded by NZ_CP032707_1_1048749_1050530 or NZ_CP032707_1_1050633_1051313.

Genes: NZ_CP032707_1_1046456_1045521, NZ_CP032707_1_993773_992877, NZ_CP032707_1_995020_993836, NZ_CP032707_1_2383937_2382564, NZ_CP032707_1_1048749_1050530, NZ_CP032707_1_1050633_1051313

Subsystem: TCA cycle III (animals)